One subsystem of SRR9205626.asm1 (Gibbons-Lab/2021_microbiome_course_data), a genome-scale metabolic model of an organism or community that the file does not name: 16 reactions and 6 genes.
The model file names no subsystems; reactions are grouped by the subsystem or pathway that their identifiers have in BiGG, VMH, KEGG or MetaCyc, so a group may be only a fragment of its pathway.

1. Ampicilin  transport out via proton antiport TtgABC system  cytoplasmexternal
   Ampicillin [cytosol] + H+ [periplasm] → Ampicillin [extracellular space] + H+ [cytosol]
   Genes: k141_96_8 or (k141_106_13 and k141_13_26 and k141_73_29)

2. Ampicilin  transport out via proton antiport TtgABC system  periplasmexternal
   Ampicillin [periplasm] + H+ [periplasm] → Ampicillin [extracellular space] + H+ [cytosol]
   Genes: k141_96_8 or (k141_106_13 and k141_13_26 and k141_73_29)

3. Chloramphenicol extrusion
   Chloramphenicol [cytosol] + H+ [periplasm] → Chloramphenicol [extracellular space] + H+ [cytosol]
   Genes: k141_96_8 or (k141_106_13 and k141_13_26 and k141_73_29)

4. Chloramphenicol extrusion via ABC system
   ATP [cytosol] + Chloramphenicol [cytosol] + H2O [cytosol] → ADP [cytosol] + Chloramphenicol [extracellular space] + H+ [cytosol] + Phosphate [cytosol]
   Genes: k141_51_158

5. Formaldehyde extrusion pump
   Formaldehyde [cytosol] + H+ [periplasm] → Formaldehyde [extracellular space] + H+ [cytosol]
   Genes: k141_106_13 and k141_13_26 and k141_73_29

6. Formaldehyde extrusion  pp
   Formaldehyde [cytosol] + H+ [periplasm] → Formaldehyde [periplasm] + H+ [cytosol]
   Genes: k141_74_168

7. Indole transport out via proton antiport  cytosolexternal
   H+ [periplasm] + Indole [cytosol] → H+ [cytosol] + Indole [extracellular space]
   Genes: k141_96_8 or (k141_106_13 and k141_13_26 and k141_73_29)

8. Indole transport out via proton antiport  periplasmexternal
   H+ [periplasm] + Indole [periplasm] → H+ [cytosol] + Indole [extracellular space]
   Genes: k141_96_8 or (k141_106_13 and k141_13_26 and k141_73_29)

9. M xylene  transport out via proton antiport  cytosolexternal
   H+ [periplasm] + M-Xylene [cytosol] → H+ [cytosol] + M-Xylene [extracellular space]
   Genes: k141_96_8 or (k141_106_13 and k141_13_26 and k141_73_29)

10. M xylene transport out via proton antiport  periplasmexternal
   H+ [periplasm] + M-Xylene [periplasm] → H+ [cytosol] + M-Xylene [extracellular space]
   Genes: k141_96_8 or (k141_106_13 and k141_13_26 and k141_73_29)

11. Phenylethanol extrusiont via ABC system
   ATP [cytosol] + H2O [cytosol] + Phenylethyl alcohol [cytosol] → ADP [cytosol] + H+ [cytosol] + Phenylethyl alcohol [extracellular space] + Phosphate [cytosol]
   Genes: k141_51_158

12. P xylene  transport out via proton antiport  cytosolexternal
   H+ [periplasm] + P-methyltoluene [cytosol] → H+ [cytosol] + P-methyltoluene [extracellular space]
   Genes: k141_96_8 or (k141_106_13 and k141_13_26 and k141_73_29)

13. P xylene transport out via proton antiport  periplasmexternal
   H+ [periplasm] + P-methyltoluene [periplasm] → H+ [cytosol] + P-methyltoluene [extracellular space]
   Genes: k141_96_8 or (k141_106_13 and k141_13_26 and k141_73_29)

14. Toluene  transport out via proton antiport  cytosolexternal
   H+ [periplasm] + Toluene [cytosol] → H+ [cytosol] + Toluene [extracellular space]
   Genes: k141_96_8 or (k141_106_13 and k141_13_26 and k141_73_29)

15. Toluene transport out via proton antiport  periplasmexternal
   H+ [periplasm] + Toluene [periplasm] → H+ [cytosol] + Toluene [extracellular space]
   Genes: k141_96_8 or (k141_106_13 and k141_13_26 and k141_73_29)

16. Tetracycline transport via TtgABC  system
   H+ [periplasm] + Tetracycline [cytosol] → H+ [cytosol] + Tetracycline [extracellular space]
   Genes: k141_96_8 or (k141_106_13 and k141_13_26 and k141_73_29)

Subsystem: Transport, solvent extrusion